gapfilled_Bifidobacterium adolescentis_atcc_15703 (hariszaf/metabolic_toy_model): D-Glutamine and D-glutamate metabolism
Organism: an organism or community that the file does not name
3 reactions and 3 genes.
The model file names no subsystems; reactions are grouped by the subsystem or pathway that their identifiers have in BiGG, VMH, KEGG or MetaCyc, so a group may be only a fragment of its pathway.

- L-Glutamate ⇌ D-Glutamate in the cytosol. glutamate racemase (EC 5.1.1.3), encoded by ENSB:Kt93RDtsQBx1ApK.
- UDP-N-acetylmuramoyl-L-alanine + ATP + D-Glutamate → UDP-N-acetylmuramoyl-L-alanyl-D-glutamate + ADP + Phosphate + H+ in the cytosol. UDP-N-acetylmuramoyl-L-alanine:D-glutamate ligase(ADP-forming) (EC 6.3.2.9), encoded by ENSB:eHKw3UEubLkzKLX.
- UDP-MurNAc + ATP + L-Alanine → ADP + Phosphate + H+ + UDP-N-acetylmuramoyl-L-alanine in the cytosol. UDP-N-acetylmuramate:L-alanine ligase (ADP-forming) (EC 6.3.2.8), encoded by ENSB:0EhH3XtVB-BARql.

Genes: ENSB:Kt93RDtsQBx1ApK, ENSB:eHKw3UEubLkzKLX, ENSB:0EhH3XtVB-BARql